Lactobacillus delbrueckii subsp. bulgaricus strain CRL871 (Tjmoutinho/Lactobacillus): Glycine, serine and threonine metabolism
Organism: Lactobacillus delbrueckii subsp. bulgaricus
17 reactions and 29 genes.
The model file names no subsystems; reactions are grouped by the subsystem or pathway that their identifiers have in BiGG, VMH, KEGG or MetaCyc, so a group may be only a fragment of its pathway.

reaction | equation | compartment | EC | gene rule | PMID
rxn00337_c: ATP:L-aspartate 4-phosphotransferase | ATP + L-Aspartate ⇌ ADP + 4-Phospho-L-aspartate | cytosol | 2.7.2.4 | 1585_._12_._peg_._1309 or 1585_._12_._peg_._1359 or 1585_._12_._peg_._801 or 1585_._12_._peg_._802 | -
rxn01643_c: L-Aspartate-4-semialdehyde:NADP+ oxidoreductase (phosphorylating) | NADPH + H+ + 4-Phospho-L-aspartate → NADP + Phosphate + L-Aspartate4-semialdehyde | cytosol | 1.2.1.11 | 1585_._12_._peg_._1308 or 1585_._12_._peg_._1308 | -
rxn01301_c: L-Homoserine:NAD+ oxidoreductase | NAD + L-Homoserine ⇌ NADH + H+ + L-Aspartate4-semialdehyde | cytosol | 1.1.1.3 | 1585_._12_._peg_._1310 or 1585_._12_._peg_._1310 | -
rxn01302_c: L-Homoserine:NADP+ oxidoreductase | NADP + L-Homoserine ⇌ NADPH + H+ + L-Aspartate4-semialdehyde | cytosol | 1.1.1.3 | 1585_._12_._peg_._1310 or 1585_._12_._peg_._1310 | -
rxn01102_c: ATP:(R)-glycerate 3-phosphotransferase | ATP + Glycerate ⇌ ADP + H+ + 3-Phosphoglycerate | cytosol | 2.7.1.31 | 1585_._12_._peg_._2009 or (1585_._12_._peg_._1877 or 1585_._12_._peg_._946 or 1585_._12_._peg_._947) | -
rxn01101_c: 3-Phospho-D-glycerate:NAD+ 2-oxidoreductase | NAD + 3-Phosphoglycerate ⇌ NADH + H+ + 3-Phosphonooxypyruvate | cytosol | 1.1.1.95 | (1585_._12_._peg_._1943 or 1585_._12_._peg_._1996) or 1585_._12_._peg_._1997 | -
rxn02914_c: 3-Phosphoserine:2-oxoglutarate aminotransferase | 2-Oxoglutarate + phosphoserine ⇌ L-Glutamate + 3-Phosphonooxypyruvate | cytosol | 2.6.1.52 | 1585_._12_._peg_._1998 | -
rxn01013_c: D-Glycerate:NADP+ 2-oxidoreductase | NADP + Glycerate ⇌ NADPH + H+ + Hydroxypyruvate | cytosol | 1.1.1.79, 1.1.1.81 | (1585_._12_._peg_._2731 or 1585_._12_._peg_._2732 or 1585_._12_._peg_._743) or (1585_._12_._peg_._2731 or 1585_._12_._peg_._2732 or 1585_._12_._peg_._743) | -
rxn01011_c: D-Glycerate:NAD+ 2-oxidoreductase | NAD + Glycerate ⇌ NADH + H+ + Hydroxypyruvate | cytosol | 1.1.1.26, 1.1.1.29, 1.1.1.81 | (1585_._12_._peg_._2731 or 1585_._12_._peg_._2732 or 1585_._12_._peg_._743) or (1585_._12_._peg_._2731 or 1585_._12_._peg_._2732 or 1585_._12_._peg_._743) or (1585_._12_._peg_._2731 or 1585_._12_._peg_._2732 or 1585_._12_._peg_._743) | -
rxn01300_c: ATP:L-homoserine O-phosphotransferase | ATP + L-Homoserine ⇌ ADP + H+ + O-Phospho-L-homoserine | cytosol | 2.7.1.39 | 1585_._12_._peg_._2610 | -
rxn01069_c: O-phospho-L-homoserine phosphate-lyase (adding water;L-threonine-forming) | H2O + O-Phospho-L-homoserine → Phosphate + L-Threonine | cytosol | 4.2.3.1, 4.2.99.2 | 1585_._12_._peg_._2611 | -
rxn12191_c: rxn12191 | NADP + Choline ⇌ NADPH + H+ + Betaine aldehyde | cytosol | 1.1.1.-, 1.1.1.1 | 1585_._12_._peg_._2835 or 1585_._12_._peg_._2836 or 1585_._12_._peg_._301 or 1585_._12_._peg_._302 or 1585_._12_._peg_._303 | -
rxn10770_c: choline dehydrogenase | NAD + Choline ⇌ NADH + H+ + Betaine aldehyde | cytosol | 1.1.1.1 | 1585_._12_._peg_._2835 or 1585_._12_._peg_._2836 or 1585_._12_._peg_._301 or 1585_._12_._peg_._302 or 1585_._12_._peg_._303 | -
rxn05909_c: L-serine hydro-lyase (adding hydrogen sulfide, L-cysteine-forming) | L-Serine + H+ + H2S ⇌ H2O + L-Cysteine | cytosol | 4.2.1.22 | 1585_._12_._peg_._1278 or 1585_._12_._peg_._1279 | -
rxn06600_c: S-aminomethyldihydrolipoylprotein:(6S)-tetrahydrofolate aminomethyltransferase (ammonia-forming) | Tetrahydrofolate + S-Aminomethyldihydrolipoylprotein → NH3 + 5-10-Methylenetetrahydrofolate + Dihydrolipolprotein | cytosol | 2.1.2.10 | 1585_._12_._peg_._1523 or 1585_._12_._peg_._2997 | -
rxn00742_c: L-cystathionine cysteine-lyase (deaminating; 2-oxobutanoate-forming) | H2O + Cystathionine → NH3 + L-Cysteine + 2-Oxobutyrate | cytosol | 4.4.1.1 | 1585_._12_._peg_._1280 | -
rxn00270_c: S-Adenosyl-L-methionine:glycine N-methyltransferase | S-Adenosyl-homocysteine + H+ + Sarcosine → S-Adenosyl-L-methionine + Glycine | cytosol | 2.1.1.156, 2.1.1.162, 2.1.1.20 | - | -